One subsystem of AGORA 1.03 Mitsuokella jalaludinii DSM 13811, a genome-scale metabolic model of Mitsuokella jalaludinii DSM 13811: 12 reactions and 8 genes.

1. 3,4-Dihydroxy-2-butanone-4-phosphate synthase, EC 4.1.99.12
   D-ribulose 5-phosphate(2-) -> 3,4-dihydroxy-2-butanone 4-phosphate + Formate + H+  (cytosol)
   Genes: g.241944.CDS.798 and g.241944.CDS.798

2. riboflavin synthase, EC 2.5.1.78, 2.5.1.9
   4-(1-D-Ribitylamino)-5-aminouracil + 3,4-dihydroxy-2-butanone 4-phosphate -> 6,7-Dimethyl-8-(1-D-ribityl)lumazine + 2 H2O + phosphate  (cytosol)
   Genes: g.241944.CDS.127

3. riboflavin synthase, EC 2.5.1.9
   2 6,7-Dimethyl-8-(1-D-ribityl)lumazine -> 4-(1-D-Ribitylamino)-5-aminouracil + Riboflavin  (cytosol)
   Genes: g.241944.CDS.613

4. flavin reductase (NAD), EC 1.5.1.36, 1.5.1.41
   H+ + NADH + Riboflavin -> NAD+ + Reduced riboflavin  (cytosol)
   Genes: g.241944.CDS.725

5. Riboflavin Kinase, EC 2.7.1.26
   ATP + Riboflavin -> ADP + FMN + H+  (cytosol)
   Genes: g.241944.CDS.1027 and g.241944.CDS.1027

6. FMN Adenylyltransferase, EC 2.7.7.2
   ATP + FMN + H+ -> FAD + Diphosphate  (cytosol)
   Genes: g.241944.CDS.1027 and g.241944.CDS.1027

7. GTP cyclohydrolase II
   GTP + 3 H2O -> 2,5-Diamino-6-hydroxy-4-(5-phosphoribosylamino)-pyrimidine + Formate + 2 H+ + Diphosphate  (cytosol)
   Genes: g.241944.CDS.798

8. diaminohydroxyphosphoribosylaminopyrimidine deaminase
   2,5-Diamino-6-hydroxy-4-(5-phosphoribosylamino)-pyrimidine + H2O + H+ -> 5-Amino-6-(5-phosphoribosylamino)uracil + Ammonium  (cytosol)
   Genes: g.241944.CDS.321 and g.241944.CDS.321

9. 5-amino-6-(5-phosphoribosylamino)uracil reductase, EC 1.1.1.193
   5-Amino-6-(5-phosphoribosylamino)uracil + H+ + NADPH -> 5-Amino-6-(5-phosphoribitylamino)uracil + NADP+  (cytosol)
   Genes: g.241944.CDS.321 or g.241944.CDS.321

10. pyrimidine phosphatase, EC 3.1.3.-, 3.1.3.104
   5-Amino-6-(5-phosphoribitylamino)uracil + H2O -> 4-(1-D-Ribitylamino)-5-aminouracil + phosphate  (cytosol)
   Genes: unknown gene

11. GTP diphosphokinase, EC 2.7.6.5
   ATP + GTP -> AMP + Guanosine 3-diphosphate 5-triphosphate + H+  (cytosol)
   Genes: g.241944.CDS.230

12. 5-Nucleotidase (dTMP), EC 3.1.3.35, 3.1.3.5, 3.1.3.89
   H2O + NMN -> phosphate + N-Ribosylnicotinamide  (cytosol)
   Genes: g.241944.CDS.1201

Genes: g.241944.CDS.321, g.241944.CDS.798, g.241944.CDS.725, g.241944.CDS.1027, g.241944.CDS.230, g.241944.CDS.1201, g.241944.CDS.127, g.241944.CDS.613

Subsystem: Vitamin B2 metabolism